One subsystem of AGORA2 Enterococcus faecalis B2391, a genome-scale metabolic model of Enterococcus faecalis B2391, version 2.01: 5 reactions and 6 genes.

reaction | equation | compartment | EC | gene rule | PMID
3-Hydroxy-L-Tyrosine Carboxy-Lyase | L-dopa + H+ → CO2 + Dopamine | cytosol | 4.1.1.28 | 1157356.3.613.peg | -
prephenate dehydrogenase | NAD+ + Prephenate → 3-(4-hydroxyphenyl)pyruvate + CO2 + NADH | cytosol | 1.3.1.12 | 1157356.3.1506_15.peg | -
Tyrosine Transaminase | 2-Oxoglutarate + L-tyrosine ⇌ 3-(4-hydroxyphenyl)pyruvate + L-glutamate | cytosol | 2.6.1.1, 2.6.1.5, 2.6.1.57, 2.6.1.9 | 1157356.3.158_21.peg or 1157356.3.2215_21.peg or 1157356.3.859_21.peg | -
PrephenateNADP+ oxidoreductase(decarboxylating) | NADP+ + Prephenate → 3-(4-hydroxyphenyl)pyruvate + CO2 + NADPH | cytosol | 1.3.1.13 | S9U_RS11730 | -
L-Tyrosine Carboxy-Lyase | H+ + L-tyrosine → CO2 + Tyramine | cytosol | 4.1.1.25, 4.1.1.28 | 1157356.3.613.peg | -

Subsystem: Tyrosine metabolism